One subsystem of EMBL GEMs Alistipes finegoldii DSM 17242, a genome-scale metabolic model of Alistipes finegoldii DSM 17242: 119 reactions and 35 genes.
The model file names no subsystems; reactions are grouped by the subsystem or pathway that their identifiers have in BiGG, VMH, KEGG or MetaCyc, so a group may be only a fragment of its pathway.

1. 3-oxoacyl-[acyl-carrier-protein] reductase (n-C4:0), EC 1.1.1.100
   Acetoacetyl-ACP + H+ + NADPH <=> (3R)-3-Hydroxyacyl-[acyl-carrier protein] + NADP+  (cytosol)
   Genes: WP_009596187.1 or WP_014774481.1 or fabG or WP_042494173.1

2. 3-hydroxyacyl-[acyl-carrier-protein] dehydratase (n-C4:0), EC 4.2.1.58
   (3R)-3-Hydroxyacyl-[acyl-carrier protein] => But-2-enoyl-[acyl-carrier protein] + H2O  (cytosol)
   Genes: WP_014775380.1

3. Enoyl-[acyl-carrier-protein] reductase (NADH) (n-C4:0), EC 2.3.1.-
   But-2-enoyl-[acyl-carrier protein] + H+ + NADH => Butyryl-ACP (n-C4:0ACP) + NAD+  (cytosol)
   Genes: WP_009596461.1 or WP_014774479.1

4. 3-oxoacyl-[acyl-carrier-protein] synthase (n-C6:0), EC 2.3.1.86
   Butyryl-ACP (n-C4:0ACP) + H+ + Malonyl-[acyl-carrier protein] => 3-Oxohexanoyl-[acyl-carrier protein] + Acyl carrier protein + CO2  (cytosol)
   Genes: WP_009597846.1 or fabF or WP_014775384.1

5. 3-oxoacyl-[acyl-carrier-protein] reductase (n-C6:0), EC 2.3.1.86
   3-Oxohexanoyl-[acyl-carrier protein] + H+ + NADPH <=> (R)-3-Hydroxyhexanoyl-[acyl-carrier protein] + NADP+  (cytosol)
   Genes: WP_009596187.1 or WP_014774481.1 or fabG or WP_042494173.1

6. 3-hydroxyacyl-[acyl-carrier-protein] dehydratase (n-C6:0), EC 4.2.1.59
   (R)-3-Hydroxyhexanoyl-[acyl-carrier protein] => H2O + Trans-Hex-2-enoyl-[acyl-carrier protein]  (cytosol)
   Genes: WP_014775380.1

7. Enoyl-[acyl-carrier-protein] reductase (NADH) (n-C6:0), EC 2.3.1.-
   H+ + NADH + Trans-Hex-2-enoyl-[acyl-carrier protein] => Hexanoyl-ACP (n-C6:0ACP) + NAD+  (cytosol)
   Genes: WP_009596461.1 or WP_014774479.1

8. 3-oxoacyl-[acyl-carrier-protein] synthase (n-C8:0), EC 2.3.1.86
   H+ + Hexanoyl-ACP (n-C6:0ACP) + Malonyl-[acyl-carrier protein] => 3-Oxooctanoyl-[acyl-carrier protein] + Acyl carrier protein + CO2  (cytosol)
   Genes: WP_009597846.1 or fabF or WP_014775384.1

9. 3-oxoacyl-[acyl-carrier-protein] reductase (n-C8:0), EC 2.3.1.86
   3-Oxooctanoyl-[acyl-carrier protein] + H+ + NADPH <=> (R)-3-Hydroxyoctanoyl-[acyl-carrier protein] + NADP+  (cytosol)
   Genes: WP_009596187.1 or WP_014774481.1 or fabG or WP_042494173.1

10. 3-hydroxyacyl-[acyl-carrier-protein] dehydratase (n-C8:0), EC 4.2.1.59
   (R)-3-Hydroxyoctanoyl-[acyl-carrier protein] => H2O + Trans-Oct-2-enoyl-[acyl-carrier protein]  (cytosol)
   Genes: WP_014775380.1

11. Enoyl-[acyl-carrier-protein] reductase (NADH) (n-C8:0), EC 2.3.1.-
   H+ + NADH + Trans-Oct-2-enoyl-[acyl-carrier protein] => NAD+ + Octanoyl-ACP (n-C8:0ACP)  (cytosol)
   Genes: WP_009596461.1 or WP_014774479.1

12. 3-oxoacyl-[acyl-carrier-protein] synthase (n-C10:0), EC 2.3.1.86
   H+ + Malonyl-[acyl-carrier protein] + Octanoyl-ACP (n-C8:0ACP) => 3-Oxodecanoyl-[acyl-carrier protein] + Acyl carrier protein + CO2  (cytosol)
   Genes: WP_009597846.1 or fabF or WP_014775384.1

13. 3-oxoacyl-[acyl-carrier-protein] reductase (n-C10:0), EC 2.3.1.86
   3-Oxodecanoyl-[acyl-carrier protein] + H+ + NADPH <=> (R)-3-Hydroxydecanoyl-[acyl-carrier protein] + NADP+  (cytosol)
   Genes: WP_009596187.1 or WP_014774481.1 or fabG or WP_042494173.1

14. 3-hydroxyacyl-[acyl-carrier-protein] dehydratase (n-C10:0), EC 4.2.1.59
   (R)-3-Hydroxydecanoyl-[acyl-carrier protein] => H2O + Trans-Dec-2-enoyl-[acyl-carrier protein]  (cytosol)
   Genes: WP_014775380.1

15. Enoyl-[acyl-carrier-protein] reductase (NADH) (n-C10:0), EC 2.3.1.-
   H+ + NADH + Trans-Dec-2-enoyl-[acyl-carrier protein] => Decanoyl-ACP (n-C10:0ACP) + NAD+  (cytosol)
   Genes: WP_009596461.1 or WP_014774479.1

16. 3-oxoacyl-[acyl-carrier-protein] synthase (n-C12:0), EC 2.3.1.86
   Decanoyl-ACP (n-C10:0ACP) + H+ + Malonyl-[acyl-carrier protein] => 3-Oxododecanoyl-[acyl-carrier protein] + Acyl carrier protein + CO2  (cytosol)
   Genes: WP_009597846.1 or fabF or WP_014775384.1

17. 3-oxoacyl-[acyl-carrier-protein] reductase (n-C12:0), EC 2.3.1.86
   3-Oxododecanoyl-[acyl-carrier protein] + H+ + NADPH <=> (R)-3-Hydroxydodecanoyl-[acyl-carrier protein] + NADP+  (cytosol)
   Genes: WP_009596187.1 or WP_014774481.1 or fabG or WP_042494173.1

18. 3-hydroxyacyl-[acyl-carrier-protein] dehydratase (n-C12:0), EC 4.2.1.59
   (R)-3-Hydroxydodecanoyl-[acyl-carrier protein] => H2O + Trans-Dodec-2-enoyl-[acyl-carrier protein]  (cytosol)
   Genes: WP_014775380.1

19. Enoyl-[acyl-carrier-protein] reductase (NADH) (n-C12:0), EC 2.3.1.-
   H+ + NADH + Trans-Dodec-2-enoyl-[acyl-carrier protein] => Dodecanoyl-ACP (n-C12:0ACP) + NAD+  (cytosol)
   Genes: WP_009596461.1 or WP_014774479.1

20. 3-oxoacyl-[acyl-carrier-protein] synthase (n-C14:0), EC 2.3.1.86
   Dodecanoyl-ACP (n-C12:0ACP) + H+ + Malonyl-[acyl-carrier protein] => 3-Oxotetradecanoyl-[acyl-carrier protein] + Acyl carrier protein + CO2  (cytosol)
   Genes: WP_009597846.1 or fabF or WP_014775384.1

21. 3-oxoacyl-[acyl-carrier-protein] reductase (n-C14:0), EC 2.3.1.86
   3-Oxotetradecanoyl-[acyl-carrier protein] + H+ + NADPH <=> (R)-3-Hydroxytetradecanoyl-[acyl-carrier protein] + NADP+  (cytosol)
   Genes: WP_009596187.1 or WP_014774481.1 or fabG or WP_042494173.1

22. 3-hydroxyacyl-[acyl-carrier-protein] dehydratase (n-C14:0), EC 4.2.1.59
   (R)-3-Hydroxytetradecanoyl-[acyl-carrier protein] => H2O + Trans-Tetradec-2-enoyl-[acyl-carrier protein]  (cytosol)
   Genes: WP_014775380.1

23. Enoyl-[acyl-carrier-protein] reductase (NADH) (n-C14:0), EC 2.3.1.-
   H+ + NADH + Trans-Tetradec-2-enoyl-[acyl-carrier protein] => Myristoyl-ACP (n-C14:0ACP) + NAD+  (cytosol)
   Genes: WP_009596461.1 or WP_014774479.1

24. 3-oxoacyl-[acyl-carrier-protein] synthase (n-C16:0), EC 2.3.1.86
   H+ + Malonyl-[acyl-carrier protein] + Myristoyl-ACP (n-C14:0ACP) => 3-Oxohexadecanoyl-[acyl-carrier protein] + Acyl carrier protein + CO2  (cytosol)
   Genes: WP_009597846.1 or fabF or WP_014775384.1

25. 3-oxoacyl-[acyl-carrier-protein] reductase (n-C16:0), EC 2.3.1.86
   3-Oxohexadecanoyl-[acyl-carrier protein] + H+ + NADPH <=> R-3-hydroxypalmitoyl-[acyl-carrier protein] + NADP+  (cytosol)
   Genes: WP_009596187.1 or WP_014774481.1 or fabG or WP_042494173.1

26. 3-hydroxyacyl-[acyl-carrier-protein] dehydratase (n-C16:0), EC 4.2.1.59
   R-3-hydroxypalmitoyl-[acyl-carrier protein] => H2O + Trans-Hexadec-2-enoyl-[acyl-carrier protein]  (cytosol)
   Genes: WP_014775380.1

27. Enoyl-[acyl-carrier-protein] reductase (NADH) (n-C16:0), EC 1.3.1.9
   H+ + NADH + Trans-Hexadec-2-enoyl-[acyl-carrier protein] => NAD+ + Palmitoyl-ACP (n-C16:0ACP)  (cytosol)
   Genes: WP_009596461.1 or WP_014774479.1

28. 3-oxoacyl-[acyl-carrier-protein] synthase (n-C18:0), EC 2.3.1.41
   H+ + Malonyl-[acyl-carrier protein] + Palmitoyl-ACP (n-C16:0ACP) => 3-Oxooctadecanoyl-[acyl-carrier protein] + Acyl carrier protein + CO2  (cytosol)
   Genes: WP_009597846.1 or fabF or WP_014775384.1

29. 3-oxoacyl-[acyl-carrier-protein] reductase (n-C18:0), EC 1.1.1.100
   3-Oxooctadecanoyl-[acyl-carrier protein] + H+ + NADPH <=> (R)-3-Hydroxyoctadecanoyl-[acyl-carrier protein] + NADP+  (cytosol)
   Genes: WP_009596187.1 or WP_014774481.1 or fabG or WP_042494173.1

30. 3-hydroxyacyl-[acyl-carrier-protein] dehydratase (n-C18:0), EC 4.2.1.61
   (R)-3-Hydroxyoctadecanoyl-[acyl-carrier protein] => H2O + Trans-octadec-2-enoyl-[acyl-carrier protein]  (cytosol)
   Genes: WP_014775380.1

31. Enoyl-[acyl-carrier-protein] reductase (NADH) (n-C18:0), EC 1.3.1.9
   H+ + NADH + Trans-octadec-2-enoyl-[acyl-carrier protein] => NAD+ + Octadecanoyl-ACP (n-C18:0ACP)  (cytosol)
   Genes: WP_009596461.1 or WP_014774479.1

32. Enoyl-[acyl-carrier-protein] reductase (NADPH) (n-C18:0), EC 1.3.1.10
   H+ + NADPH + Trans-octadec-2-enoyl-[acyl-carrier protein] => NADP+ + Octadecanoyl-ACP (n-C18:0ACP)  (cytosol)
   Genes: WP_009596461.1

33. Acyl-[acyl-carrier-protein] synthetase (n-C14:0), EC 6.2.1.20
   Acyl carrier protein + ATP + Tetradecanoate (n-C14:0) => AMP + Myristoyl-ACP (n-C14:0ACP) + Diphosphate  (cytosol)
   Genes: WP_009598635.1

34. Acyl-[acyl-carrier-protein] synthetase  (n-C14:1), EC 6.2.1.20
   Acyl carrier protein + ATP + Tetradecenoate (n-C14:1) => AMP + Diphosphate + Cis-tetradec-7-enoyl-[acyl-carrier protein] (n-C14:1)  (cytosol)
   Genes: WP_009598635.1

35. 3-oxoacyl-[acyl-carrier-protein] synthase (n-C16:1), EC 2.3.1.41
   H+ + Malonyl-[acyl-carrier protein] + Cis-tetradec-7-enoyl-[acyl-carrier protein] (n-C14:1) => 3-oxo-cis-palm-9-eoyl-[acyl-carrier protein] + Acyl carrier protein + CO2  (cytosol)
   Genes: WP_009597846.1 or fabF or WP_014775384.1

36. 3-oxoacyl-[acyl-carrier-protein] reductase (n-C16:1), EC 1.1.1.100
   3-oxo-cis-palm-9-eoyl-[acyl-carrier protein] + H+ + NADPH => (R)-3-hydroxy-cis-palm-9-eoyl-[acyl-carrier protein] + NADP+  (cytosol)
   Genes: WP_009596187.1 or WP_014774481.1 or fabG or WP_042494173.1

37. 3-hydroxyacyl-[acyl-carrier-protein] dehydratase (n-C16:1), EC 4.2.1.61
   (R)-3-hydroxy-cis-palm-9-eoyl-[acyl-carrier protein] => H2O + Trans-3-cis-9-palmitoleoyl-[acyl-carrier protein]  (cytosol)
   Genes: WP_014775380.1

38. Enoyl-[acyl-carrier-protein] reductase (NADH) (n-C16:1), EC 1.3.1.9
   H+ + NADH + Trans-3-cis-9-palmitoleoyl-[acyl-carrier protein] => Cis-hexadec-9-enoyl-[acyl-carrier protein] (n-C16:1) + NAD+  (cytosol)
   Genes: WP_009596461.1 or WP_014774479.1

39. 3-oxoacyl-[acyl-carrier-protein] synthase (n-C18:1), EC 2.3.1.179
   H+ + Cis-hexadec-9-enoyl-[acyl-carrier protein] (n-C16:1) + Malonyl-[acyl-carrier protein] => 3-oxo-cis-vacc-11-enoyl-[acyl-carrier protein] + Acyl carrier protein + CO2  (cytosol)
   Genes: WP_009597846.1 or fabF or WP_014775384.1

40. 3-oxoacyl-[acyl-carrier-protein] reductase (n-C18:1), EC 1.1.1.100
   3-oxo-cis-vacc-11-enoyl-[acyl-carrier protein] + H+ + NADPH => (R)-3-hydroxy-cis-vacc-11-enoyl-[acyl-carrier protein] + NADP+  (cytosol)
   Genes: WP_009596187.1 or WP_014774481.1 or fabG or WP_042494173.1

41. 3-hydroxyacyl-[acyl-carrier-protein] dehydratase (n-C18:1), EC 4.2.1.61
   (R)-3-hydroxy-cis-vacc-11-enoyl-[acyl-carrier protein] => H2O + Trans-3-cis-11-vacceoyl-[acyl-carrier protein]  (cytosol)
   Genes: WP_014775380.1

42. Enoyl-[acyl-carrier-protein] reductase (NADH) (n-C18:1), EC 1.3.1.9
   H+ + NADH + Trans-3-cis-11-vacceoyl-[acyl-carrier protein] => NAD+ + Cis-octadec-11-enoyl-[acyl-carrier protein] (n-C18:1)  (cytosol)
   Genes: WP_009596461.1 or WP_014774479.1

43. Enoyl-[acyl-carrier-protein] reductase (NADPH) (n-C18:1), EC 1.3.1.10
   H+ + NADPH + Trans-3-cis-11-vacceoyl-[acyl-carrier protein] => NADP+ + Cis-octadec-11-enoyl-[acyl-carrier protein] (n-C18:1)  (cytosol)
   Genes: WP_009596461.1

44. Acyl-[acyl-carrier-protein] synthetase  (n-C16:0), EC 6.2.1.20
   Acyl carrier protein + ATP + Hexadecanoate (n-C16:0) => AMP + Palmitoyl-ACP (n-C16:0ACP) + Diphosphate  (cytosol)
   Genes: WP_009598635.1

45. Acyl-[acyl-carrier-protein] synthetase  (n-C16:1)
   Acyl carrier protein + ATP + Hexadecenoate (n-C16:1) => AMP + Cis-hexadec-9-enoyl-[acyl-carrier protein] (n-C16:1) + Diphosphate  (cytosol)
   Genes: WP_009598635.1

46. Acyl-[acyl-carrier-protein] synthetase  (n-C18:1)
   Acyl carrier protein + ATP + Octadecenoate (n-C18:1) => AMP + Cis-octadec-11-enoyl-[acyl-carrier protein] (n-C18:1) + Diphosphate  (cytosol)
   Genes: WP_009598635.1

47. Acyl-[acyl-carrier-protein] synthetase  (n-C18:0), EC 6.2.1.20
   Acyl carrier protein + ATP + Octadecanoate (n-C18:0) => AMP + Octadecanoyl-ACP (n-C18:0ACP) + Diphosphate  (cytosol)
   Genes: WP_009598635.1

48. Acyl-[acyl-carrier-protein] synthetase  (n-C12:0), EC 6.2.1.
   Acyl carrier protein + ATP + Dodecanoate (n-C12:0) => AMP + Dodecanoyl-ACP (n-C12:0ACP) + Diphosphate  (cytosol)
   Genes: WP_009598635.1

49. Acyl-[acyl-carrier-protein] synthetase  (n-C10:0), EC 6.2.1.20
   Acyl carrier protein + ATP + Decanoate (n-C10:0) => AMP + Decanoyl-ACP (n-C10:0ACP) + Diphosphate  (cytosol)
   Genes: WP_009598635.1

50. Acyl-[acyl-carrier-protein] synthetase  (n-C8:0), EC 6.2.1.
   Acyl carrier protein + ATP + Octanoate (n-C8:0) => AMP + Octanoyl-ACP (n-C8:0ACP) + Diphosphate  (cytosol)
   Genes: WP_009598635.1

51. Enoyl-[acyl-carrier-protein] reductase (NADPH) (n-C16:1), EC 1.3.1.10
   H+ + NADPH + Trans-3-cis-9-palmitoleoyl-[acyl-carrier protein] => Cis-hexadec-9-enoyl-[acyl-carrier protein] (n-C16:1) + NADP+  (cytosol)
   Genes: WP_009596461.1

52. Enoyl-[acyl-carrier-protein] reductase (NADPH) (n-C16:0), EC 1.3.1.10
   H+ + NADPH + Trans-Hexadec-2-enoyl-[acyl-carrier protein] => NADP+ + Palmitoyl-ACP (n-C16:0ACP)  (cytosol)
   Genes: WP_009596461.1

53. Enoyl-[acyl-carrier-protein] reductase (NADPH) (n-C14:0), EC 2.3.1.86
   H+ + NADPH + Trans-Tetradec-2-enoyl-[acyl-carrier protein] => Myristoyl-ACP (n-C14:0ACP) + NADP+  (cytosol)
   Genes: WP_009596461.1

54. Enoyl-[acyl-carrier-protein] reductase (NADPH) (n-C12:0), EC 2.3.1.86
   H+ + NADPH + Trans-Dodec-2-enoyl-[acyl-carrier protein] => Dodecanoyl-ACP (n-C12:0ACP) + NADP+  (cytosol)
   Genes: WP_009596461.1

55. Enoyl-[acyl-carrier-protein] reductase (NADPH) (n-C10:0), EC 2.3.1.86
   H+ + NADPH + Trans-Dec-2-enoyl-[acyl-carrier protein] => Decanoyl-ACP (n-C10:0ACP) + NADP+  (cytosol)
   Genes: WP_009596461.1

56. Trans-2-decenoyl-ACP isomerase
   Trans-Dec-2-enoyl-[acyl-carrier protein] <=> Cis-dec-3-enoyl-[acyl-carrier protein] (n-C10:1)  (cytosol)

57. 3-oxoacyl-[acyl-carrier-protein] synthase (n-C12:1), EC 2.3.1.41
   Cis-dec-3-enoyl-[acyl-carrier protein] (n-C10:1) + H+ + Malonyl-[acyl-carrier protein] => 3-oxo-cis-dodec-5-enoyl-[acyl-carrier protein] + Acyl carrier protein + CO2  (cytosol)
   Genes: WP_009597846.1 or fabF or WP_014775384.1

58. 3-oxoacyl-[acyl-carrier-protein] reductase (n-C12:1), EC 1.1.1.100
   3-oxo-cis-dodec-5-enoyl-[acyl-carrier protein] + H+ + NADPH => (R)-3-hydroxy-cis-dodec-5-enoyl-[acyl-carrier protein] + NADP+  (cytosol)
   Genes: WP_009596187.1 or WP_014774481.1 or fabG or WP_042494173.1

59. 3-hydroxyacyl-[acyl-carrier-protein] dehydratase (n-C12:1), EC 4.2.1.61
   (R)-3-hydroxy-cis-dodec-5-enoyl-[acyl-carrier protein] => H2O + Trans-3-cis-5-dodecenoyl-[acyl-carrier protein]  (cytosol)
   Genes: WP_014775380.1

60. Enoyl-[acyl-carrier-protein] reductase (NADH) (n-C12:1), EC 1.3.1.9
   H+ + NADH + Trans-3-cis-5-dodecenoyl-[acyl-carrier protein] => Cis-dodec-5-enoyl-[acyl-carrier protein] (n-C12:1) + NAD+  (cytosol)
   Genes: WP_009596461.1 or WP_014774479.1

61. 3-oxoacyl-[acyl-carrier-protein] synthase (n-C14:1), EC 2.3.1.41
   Cis-dodec-5-enoyl-[acyl-carrier protein] (n-C12:1) + H+ + Malonyl-[acyl-carrier protein] => 3-oxo-cis-myristol-7-eoyl-[acyl-carrier protein] + Acyl carrier protein + CO2  (cytosol)
   Genes: WP_009597846.1 or fabF or WP_014775384.1

62. 3-oxoacyl-[acyl-carrier-protein] reductase (n-C14:1), EC 1.1.1.100
   3-oxo-cis-myristol-7-eoyl-[acyl-carrier protein] + H+ + NADPH => (R)-3-hydroxy-cis-myristol-7-eoyl-[acyl-carrier protein] + NADP+  (cytosol)
   Genes: WP_009596187.1 or WP_014774481.1 or fabG or WP_042494173.1

63. 3-hydroxyacyl-[acyl-carrier-protein] dehydratase (n-C14:1), EC 4.2.1.61
   (R)-3-hydroxy-cis-myristol-7-eoyl-[acyl-carrier protein] => H2O + Trans-3-cis-7-myristoleoyl-[acyl-carrier protein]  (cytosol)
   Genes: WP_014775380.1

64. Enoyl-[acyl-carrier-protein] reductase (NADH) (n-C14:1), EC 1.3.1.9
   H+ + NADH + Trans-3-cis-7-myristoleoyl-[acyl-carrier protein] => NAD+ + Cis-tetradec-7-enoyl-[acyl-carrier protein] (n-C14:1)  (cytosol)
   Genes: WP_009596461.1 or WP_014774479.1

65. Enoyl-[acyl-carrier-protein] reductase (NADPH) (n-C14:1), EC 1.3.1.10
   H+ + NADPH + Trans-3-cis-7-myristoleoyl-[acyl-carrier protein] => NADP+ + Cis-tetradec-7-enoyl-[acyl-carrier protein] (n-C14:1)  (cytosol)
   Genes: WP_009596461.1

66. Enoyl-[acyl-carrier-protein] reductase (NADPH) (n-C12:1), EC 1.3.1.10
   H+ + NADPH + Trans-3-cis-5-dodecenoyl-[acyl-carrier protein] => Cis-dodec-5-enoyl-[acyl-carrier protein] (n-C12:1) + NADP+  (cytosol)
   Genes: WP_009596461.1

67. Enoyl-[acyl-carrier-protein] reductase (NADPH) (n-C8:0), EC 2.3.1.86
   H+ + NADPH + Trans-Oct-2-enoyl-[acyl-carrier protein] => NADP+ + Octanoyl-ACP (n-C8:0ACP)  (cytosol)
   Genes: WP_009596461.1

68. Enoyl-[acyl-carrier-protein] reductase (NADPH) (n-C6:0), EC 2.3.1.86
   H+ + NADPH + Trans-Hex-2-enoyl-[acyl-carrier protein] => Hexanoyl-ACP (n-C6:0ACP) + NADP+  (cytosol)
   Genes: WP_009596461.1

69. Enoyl-[acyl-carrier-protein] reductase (NADPH) (n-C4:0), EC 2.3.1.86
   But-2-enoyl-[acyl-carrier protein] + H+ + NADPH => Butyryl-ACP (n-C4:0ACP) + NADP+  (cytosol)
   Genes: WP_009596461.1

70. D-alanine-D-alanine ligase (reversible), EC 6.3.2.4
   2 D-Alanine + ATP <=> ADP + D-Alanyl-D-alanine + H+ + Phosphate  (cytosol)
   Genes: WP_009598162.1

71. UDP-N-acetylmuramoyl-L-alanyl-D-glutamyl-meso-2,6-diaminopimeloyl-D-alanyl-D-alanine synthetase, EC 6.3.2.10
   D-Alanyl-D-alanine + ATP + UDP-N-acetylmuramoyl-L-alanyl-D-gamma-glutamyl-meso-2,6-diaminopimelate => ADP + H+ + Phosphate + UDP-N-acetylmuramoyl-L-alanyl-D-glutamyl-meso-2,6-diaminopimeloyl-D-alanyl-D-alanine  (cytosol)
   Genes: WP_014775948.1

72. Phospho-N-acetylmuramoyl-pentapeptide-transferase (meso-2,6-diaminopimelate), EC 2.7.8.13
   Undecaprenyl phosphate + UDP-N-acetylmuramoyl-L-alanyl-D-glutamyl-meso-2,6-diaminopimeloyl-D-alanyl-D-alanine => Undecaprenyl-diphospho-N-acetylmuramoyl-L-alanyl-D-glutamyl-meso-2,6-diaminopimeloyl-D-alanyl-D-alanine + UMP  (cytosol)
   Genes: WP_009599171.1

73. UDP-N-acetylglucosamine-N-acetylmuramyl-(pentapeptide)pyrophosphoryl-undecaprenol N-acetylglucosamine transferase, EC 2.4.1.227
   UDP-N-acetyl-D-glucosamine + Undecaprenyl-diphospho-N-acetylmuramoyl-L-alanyl-D-glutamyl-meso-2,6-diaminopimeloyl-D-alanyl-D-alanine => H+ + Undecaprenyl-diphospho-N-acetylmuramoyl-(N-acetylglucosamine)-L-ala-D-glu-meso-2,6-diaminopimeloyl-D-ala-D-ala + UDP  (cytosol)
   Genes: WP_009597591.1

74. Fatty-acid-CoA ligase (decanoate transport via vectoral Co-A coupling)
   ATP [cytosol] + CoA [cytosol] + Decanoate (n-C10:0) [periplasm] + H+ [periplasm] => AMP [cytosol] + Decanoyl-CoA (n-C10:0CoA) [cytosol] + H+ [cytosol] + Diphosphate [cytosol]
   Genes: WP_014776519.1

75. Fatty-acid-CoA thioesterase (decanoate), EC 3.1.2.2
   Decanoyl-CoA (n-C10:0CoA) + H2O => CoA + Decanoate (n-C10:0) + H+  (cytosol)

76. Fatty-acid-CoA ligase (dodecanoate transport via vectoral Co-A coupling)
   ATP [cytosol] + CoA [cytosol] + Dodecanoate (n-C12:0) [periplasm] + H+ [periplasm] => AMP [cytosol] + Dodecanoyl-CoA (n-C12:0CoA) [cytosol] + H+ [cytosol] + Diphosphate [cytosol]
   Genes: WP_014776519.1

77. Fatty-acid-CoA thioesterase (dodecanoate), EC 3.1.2.2
   Dodecanoyl-CoA (n-C12:0CoA) + H2O => CoA + Dodecanoate (n-C12:0) + H+  (cytosol)

78. Fatty-acid-CoA ligase (tetradecanoate transport via vectoral Co-A coupling)
   ATP [cytosol] + CoA [cytosol] + H+ [periplasm] + Tetradecanoate (n-C14:0) [periplasm] => AMP [cytosol] + H+ [cytosol] + Diphosphate [cytosol] + Tetradecanoyl-CoA (n-C14:0CoA) [cytosol]
   Genes: WP_014776519.1

79. Fatty-acid-CoA thioesterase (tetradecanoate), EC 3.1.2.2
   H2O + Tetradecanoyl-CoA (n-C14:0CoA) => CoA + H+ + Tetradecanoate (n-C14:0)  (cytosol)

80. Fatty-acid-CoA ligase (tetradecenoate transport via vectoral Co-A coupling)
   ATP [cytosol] + CoA [cytosol] + H+ [periplasm] + Tetradecenoate (n-C14:1) [periplasm] => AMP [cytosol] + H+ [cytosol] + Diphosphate [cytosol] + Tetradecenoyl-CoA (n-C14:1CoA) [cytosol]
   Genes: WP_014776519.1

81. Fatty-acid-CoA thioesterase (tetradecenoate)
   H2O + Tetradecenoyl-CoA (n-C14:1CoA) => CoA + H+ + Tetradecenoate (n-C14:1)  (cytosol)

82. Fatty-acid-CoA ligase (hexadecanoate transport via vectoral Co-A coupling)
   ATP [cytosol] + CoA [cytosol] + H+ [periplasm] + Hexadecanoate (n-C16:0) [periplasm] => AMP [cytosol] + H+ [cytosol] + Palmitoyl-CoA (n-C16:0CoA) [cytosol] + Diphosphate [cytosol]
   Genes: WP_014776519.1

83. Fatty-acid-CoA ligase (hexadecenoate transport via vectoral Co-A coupling)
   ATP [cytosol] + CoA [cytosol] + H+ [periplasm] + Hexadecenoate (n-C16:1) [periplasm] => AMP [cytosol] + H+ [cytosol] + Hexadecenoyl-CoA (n-C16:1CoA) [cytosol] + Diphosphate [cytosol]
   Genes: WP_014776519.1

84. Fatty-acid-CoA thioesterase (hexadecenoate)
   H2O + Hexadecenoyl-CoA (n-C16:1CoA) => CoA + H+ + Hexadecenoate (n-C16:1)  (cytosol)

85. Fatty-acid-CoA ligase (octadecanoate transport via vectoral Co-A coupling)
   ATP [cytosol] + CoA [cytosol] + H+ [periplasm] + Octadecanoate (n-C18:0) [periplasm] => AMP [cytosol] + H+ [cytosol] + Diphosphate [cytosol] + Stearoyl-CoA (n-C18:0CoA) [cytosol]
   Genes: WP_014776519.1

86. Fatty-acid-CoA thioesterase (octadecanoate), EC 3.1.2.2
   H2O + Stearoyl-CoA (n-C18:0CoA) => CoA + H+ + Octadecanoate (n-C18:0)  (cytosol)

87. Fatty-acid-CoA ligase (octadecenoate transport via vectoral Co-A coupling)
   ATP [cytosol] + CoA [cytosol] + H+ [periplasm] + Octadecenoate (n-C18:1) [periplasm] => AMP [cytosol] + H+ [cytosol] + Octadecenoyl-CoA (n-C18:1CoA) [cytosol] + Diphosphate [cytosol]
   Genes: WP_014776519.1

88. Fatty-acid-CoA thioesterase (octadecenoate)
   H2O + Octadecenoyl-CoA (n-C18:1CoA) => CoA + H+ + Octadecenoate (n-C18:1)  (cytosol)

89. Fatty-acid-CoA ligase (hexanoate transport via vectoral Co-A coupling)
   ATP [cytosol] + CoA [cytosol] + H+ [periplasm] + Hexanoate (n-C6:0) [periplasm] => AMP [cytosol] + H+ [cytosol] + Hexanoyl-CoA (n-C6:0CoA) [cytosol] + Diphosphate [cytosol]
   Genes: WP_014776519.1

90. Fatty-acid-CoA thioesterase (hexanoate)
   H2O + Hexanoyl-CoA (n-C6:0CoA) => CoA + H+ + Hexanoate (n-C6:0)  (cytosol)

91. Fatty-acid-CoA ligase (octanoate transport via vectoral Co-A coupling)
   ATP [cytosol] + CoA [cytosol] + H+ [periplasm] + Octanoate (n-C8:0) [periplasm] => AMP [cytosol] + H+ [cytosol] + Octanoyl-CoA (n-C8:0CoA) [cytosol] + Diphosphate [cytosol]
   Genes: WP_014776519.1

92. Fatty-acid-CoA thioesterase (octanoate)
   H2O + Octanoyl-CoA (n-C8:0CoA) => CoA + H+ + Octanoate (n-C8:0)  (cytosol)

93. Glucosamine-1-phosphate N-acetyltransferase, EC 2.3.1.157
   Acetyl-CoA + D-Glucosamine 1-phosphate => N-Acetyl-D-glucosamine 1-phosphate + CoA + H+  (cytosol)
   Genes: WP_009596904.1

94. UDP-N-acetylglucosamine diphosphorylase, EC 2.7.7.23
   N-Acetyl-D-glucosamine 1-phosphate + H+ + UTP => Diphosphate + UDP-N-acetyl-D-glucosamine  (cytosol)
   Genes: WP_009596904.1

95. UDP-N-acetylglucosamine 1-carboxyvinyltransferase, EC 2.5.1.7
   Phosphoenolpyruvate + UDP-N-acetyl-D-glucosamine => Phosphate + UDP-N-acetyl-3-O-(1-carboxyvinyl)-D-glucosamine  (cytosol)
   Genes: murA

96. UDP-N-acetylenolpyruvoylglucosamine reductase, EC 1.3.1.98
   H+ + NADPH + UDP-N-acetyl-3-O-(1-carboxyvinyl)-D-glucosamine => NADP+ + UDP-N-acetylmuramate  (cytosol)
   Genes: murB

97. UDP-N-acetylmuramoyl-L-alanine synthetase, EC 6.3.2.8
   L-Alanine + ATP + UDP-N-acetylmuramate => ADP + H+ + Phosphate + UDP-N-acetylmuramoyl-L-alanine  (cytosol)
   Genes: murC

98. UDP-N-acetylmuramoyl-L-alanyl-D-glutamate synthetase, EC 6.3.2.9
   ATP + D-Glutamate + UDP-N-acetylmuramoyl-L-alanine => ADP + H+ + Phosphate + UDP-N-acetylmuramoyl-L-alanyl-D-glutamate  (cytosol)
   Genes: WP_014775315.1

99. UDP-N-acetylmuramoyl-L-alanyl-D-glutamyl-meso-2,6-diaminopimelate synthetase, EC 6.3.2.13
   Meso-2,6-Diaminoheptanedioate + ATP + UDP-N-acetylmuramoyl-L-alanyl-D-glutamate => ADP + H+ + Phosphate + UDP-N-acetylmuramoyl-L-alanyl-D-gamma-glutamyl-meso-2,6-diaminopimelate  (cytosol)
   Genes: WP_014775314.1

100. Alpha-D-glucose cytidylyltransferase, EC 2.7.7.33
   CTP + D-Glucose 1-phosphate + H+ <=> Diphosphate + CDP-glucose  (cytosol)

101. CDP glucose 4 6 dehydratase, EC 4.2.1.45
   CDP-glucose => H2O + CDP-4-dehydro-6-deoxy-D-glucose  (cytosol)

102. CDP 4 dehydro 6 deoxyglucose reductase
   H+ + NADH + CDP-4-dehydro-6-deoxy-D-glucose => H2O + NAD+ + CDP-4-dehydro-3-6-dideoxy-D-glucose  (cytosol)

103. CDP abequose synthase
   H+ + NADH + CDP-4-dehydro-3-6-dideoxy-D-glucose => NAD+ + CDP-abequose  (cytosol)

104. Abequosyl transferase
   CDP-abequose + Undecaprenyl diphosphate galactose-rhamnose-mannose => CDP + H+ + Undecaprenyl diphosphate galactose-rhamnose-mannose-abequose  (cytosol)

105. O-antigen Acetyl-Transferase
   Acetyl-CoA + Undecaprenyl diphosphate galactose-rhamnose-mannose-abequose => CoA + Undecaprenyl diphosphate galactose-rhamnose-mannose-abequose-acetyl  (cytosol)

106. Glucose-1-phosphate thymidylyltransferase, EC 2.7.7.24
   DTTP + D-Glucose 1-phosphate + H+ => DTDPglucose + Diphosphate  (cytosol)
   Genes: WP_014775271.1

107. DTDPglucose 4,6-dehydratase, EC 4.2.1.46
   DTDPglucose => DTDP-4-dehydro-6-deoxy-D-glucose + H2O  (cytosol)
   Genes: WP_014775267.1 or WP_014776387.1

108. DTDP-4-dehydrorhamnose 3,5-epimerase, EC 5.1.3.13
   DTDP-4-dehydro-6-deoxy-D-glucose => DTDP-4-dehydro-6-deoxy-L-mannose  (cytosol)
   Genes: WP_009596823.1 or WP_014776389.1

109. DTDP-4-dehydrorhamnose reductase, EC 1.1.1.133
   DTDP-4-dehydro-6-deoxy-L-mannose + H+ + NADPH => DTDP-L-rhamnose + NADP+  (cytosol)
   Genes: WP_009596786.1 or WP_014776388.1

110. Rhamnosyl transferase
   DTDP-L-rhamnose + Undecaprenyl diphosphate galactose => DTDP + H+ + Undecaprenyl diphosphate galactose-rhamnose  (cytosol)

111. Mannosyl transferase
   GDP-D-mannose + Undecaprenyl diphosphate galactose-rhamnose => GDP + H+ + Undecaprenyl diphosphate galactose-rhamnose-mannose  (cytosol)

112. Glutamine-fructose-6-phosphate transaminase, EC 2.6.1.16
   D-Fructose 6-phosphate + L-Glutamine => D-Glucosamine 6-phosphate + L-Glutamate  (cytosol)
   Genes: WP_009598971.1

113. Phosphoglucosamine mutase, EC 5.4.2.10
   D-Glucosamine 1-phosphate <=> D-Glucosamine 6-phosphate  (cytosol)

114. Glutamate racemase, EC 5.1.1.3
   D-Glutamate <=> L-Glutamate  (cytosol)
   Genes: WP_009596574.1

115. Mannose-1-phosphate guanylyltransferase (GDP), EC 2.7.7.22
   GDP + H+ + D-Mannose 1-phosphate => GDP-D-mannose + Phosphate  (cytosol)
   Genes: WP_022044713.1

116. Myo-inositol 1-phosphatase, EC 3.1.3.25
   H2O + 1D-myo-Inositol 1-phosphate => Myo-Inositol + Phosphate  (cytosol)
   Genes: WP_014776459.1

117. Undecaprenyl-diphosphatase
   H2O + Undecaprenyl diphosphate => H+ + Phosphate + Undecaprenyl phosphate  (cytosol)
   Genes: WP_014775462.1

118. Undecaprenol-phosphate galactosephosphotransferase
   2 H+ + Undecaprenyl phosphate + UDPgalactose => UMP + Undecaprenyl diphosphate galactose  (cytosol)

119. UDPglucose 6-dehydrogenase, EC 1.1.1.22
   H2O + 2 NAD+ + UDPglucose => 3 H+ + 2 NADH + UDP-D-glucuronate  (cytosol)
   Genes: WP_014774513.1

Genes: WP_014775380.1, WP_009596187.1, WP_014774481.1, fabG, WP_042494173.1, WP_009597846.1, fabF, WP_014775384.1, WP_009598635.1, WP_009598162.1, WP_009596461.1, WP_014774479.1, WP_014776519.1, WP_009596904.1, WP_014775271.1, WP_009598971.1, WP_009596574.1, WP_022044713.1, WP_014776459.1, WP_009599171.1, WP_009596823.1, WP_014776389.1, WP_009596786.1, WP_014776388.1, WP_014775267.1, WP_014776387.1, WP_014775314.1, murA, WP_009597591.1, WP_014775315.1, murC, murB, WP_014775462.1, WP_014774513.1, WP_014775948.1

Subsystem: Cell Envelope Biosynthesis